One subsystem of blankName (saracardoso/Metabolic_Models), a genome-scale metabolic model of Homo sapiens: 27 reactions and 21 genes.

1. MAR01440, EC 1.1.1.34
   2 H+ + HMG-CoA + 2 NADPH → (R)-mevalonate + CoA + 2 NADP+  (cytosol)
   Genes: HMGCR
   Evidence: PMID 10698924, 11108725, 12454262, 3745272, 3883347

2. MAR01445, EC 2.7.1.36
   (R)-mevalonate + ATP → (R)-5-phosphomevalonate + ADP + H+  (cytosol)
   Genes: MVK
   Evidence: PMID 1377680, 14730012, 11108725, 11111075, 12121718, 14730012, 17180682, 7904598

3. MAR01448, EC 2.7.4.2
   (R)-5-diphosphomevalonate + ADP ⇌ (R)-5-phosphomevalonate + ATP  (cytosol)
   Genes: PMVK
   Evidence: PMID 16519518, 14729858, 10191291, 11108725, 12121718, 14729858, 17180682, 8663599

4. MAR01454, EC 5.3.3.2
   isopentenyl-pPP → dimethylallyl-PP  (cytosol)
   Genes: IDI1 or IDI2
   Evidence: PMID 8806705, 11108725, 12121718, 17180682, 8806705

5. MAR01465, EC 2.5.1.21
   PPi + presqualene-PP ⇌ 2 farnesyl-PP  (cytosol)
   Genes: FDFT1
   Evidence: PMID 10896663, 11108725, 1527001, 17180682, 7864626, 8509416

6. MAR01467, EC 2.5.1.21
   H+ + NADPH + presqualene-PP → NADP+ + PPi + squalene  (cytosol)
   Genes: FDFT1
   Evidence: PMID 10896663, 10449533, 1527001, 7864626, 8509416

7. MAR01470, EC 1.14.13.132
   H+ + NADPH + O2 + squalene → H2O + NADP+ + squalene 2,3-oxide  (cytosol)
   Genes: SQLE
   Evidence: PMID 10666321, 10484604, 10666321, 11108725, 7946524, 8993542

8. MAR01473, EC 5.4.99.7
   squalene 2,3-oxide → lanosterol  (cytosol)
   Genes: LSS
   Evidence: PMID 8593458, 5918048, 10484604, 11108725, 7639730, 7946524, 8993542

9. MAR01477, EC 1.14.13.70
   H+ + lanosterol + NADPH + O2 → 4,4-dimethyl-14alpha-hydroxymethyl-5alpha-cholesta-8,24-dien-3beta-ol + H2O + NADP+  (cytosol)
   Genes: CYP51A1 Closed in the default model.

10. MAR01478, EC 1.14.13.70
   4,4-dimethyl-14alpha-hydroxymethyl-5alpha-cholesta-8,24-dien-3beta-ol + H+ + NADPH + O2 → 4,4-dimethyl-14alpha-formyl-5alpha-cholesta-8,24-dien-3beta-ol + 2 H2O + NADP+  (cytosol)
   Genes: CYP51A1 Closed in the default model.

11. MAR01479, EC 1.14.13.70
   4,4-dimethyl-14alpha-formyl-5alpha-cholesta-8,24-dien-3beta-ol + NADPH + O2 → 4,4-dimethyl-5alpha-cholesta-8,14,24-trien-3beta-ol + formate + H2O + NADP+  (cytosol)
   Genes: CYP51A1
   Evidence: PMID 11111101 Closed in the default model.

12. MAR01484, EC 1.3.1.70
   4,4-dimethyl-5alpha-cholesta-8,14,24-trien-3beta-ol + H+ + NADPH → 14-demethyllanosterol + NADP+  (cytosol)
   Genes: LBR or TM7SF2
   Evidence: PMID 16784888, 11969204, 7946524

13. MAR01490, EC 1.14.13.72
   14-demethyllanosterol + H+ + NADPH + O2 → 4alpha-hydroxymethyl-4beta-methyl-5alpha-cholesta-8,24-dien-3beta-ol + H2O + NADP+  (cytosol)
   Genes: MSMO1 or FAXDC2

14. MAR01493, EC 1.14.13.72
   4alpha-hydroxymethyl-4beta-methyl-5alpha-cholesta-8,24-dien-3beta-ol + H+ + NADPH + O2 → 4alpha-formyl-4beta-methyl-5alpha-cholesta-8,24-dien-3beta-ol + 2 H2O + NADP+  (cytosol)
   Genes: MSMO1 or FAXDC2

15. MAR01494, EC 1.14.13.72
   4alpha-formyl-4beta-methyl-5alpha-cholesta-8,24-dien-3beta-ol + H+ + NADPH + O2 → 4alpha-carboxy-4beta-methyl-5alpha-cholesta-8,24-dien-3beta-ol + H2O + NADP+  (cytosol)
   Genes: MSMO1 or FAXDC2

16. MAR01495, EC 1.1.1.170
   4alpha-carboxy-4beta-methyl-5alpha-cholesta-8,24-dien-3beta-ol + NADP+ → 3-keto-4-methylzymosterol + CO2 + H+ + NADPH  (cytosol)
   Genes: NSDHL or MAGEA2B or MAGEA2
   Evidence: PMID 10369263, 11969204, 12837764, 14506130, 7946524

17. MAR01500, EC 1.1.1.270
   3-keto-4-methylzymosterol + 3 H+ + NADP+ ⇌ 4alpha-methylzymosterol + NADPH  (cytosol)
   Genes: HSD17B7
   Evidence: PMID 11969204, 10544267, 12732193, 12829805

18. MAR01502, EC 1.14.13.72
   4alpha-methylzymosterol + H+ + NADPH + O2 → 4alpha-hydroxymethyl-5alpha-cholesta-8,24-dien-3beta-ol + H2O + NADP+  (cytosol)
   Genes: MSMO1 or FAXDC2

19. MAR01503, EC 1.14.13.72
   4alpha-hydroxymethyl-5alpha-cholesta-8,24-dien-3beta-ol + H+ + NADPH + O2 → 4alpha-formyl-5alpha-cholesta-8,24-dien-3beta-ol + 2 H2O + NADP+  (cytosol)
   Genes: MSMO1 or FAXDC2

20. MAR01504, EC 1.14.13.72
   4alpha-formyl-5alpha-cholesta-8,24-dien-3beta-ol + H+ + NADPH + O2 → 4alpha-carboxy-5alpha-cholesta-8,24-dien-3beta-ol + H2O + NADP+  (cytosol)
   Genes: MSMO1 or FAXDC2

21. MAR01505, EC 1.1.1.170
   4alpha-carboxy-5alpha-cholesta-8,24-dien-3beta-ol + NADP+ → 5alpha-cholesta-8,24-dien-3-one + CO2 + H+ + NADPH  (cytosol)
   Genes: NSDHL
   Evidence: PMID 14506130

22. MAR01509, EC 1.1.1.270
   5alpha-cholesta-8,24-dien-3-one + H+ + NADPH → NADP+ + zymosterol  (cytosol)
   Genes: HSD17B7
   Evidence: PMID 11969204

23. MAR01512, EC 5.3.3.5
   zymosterol → 5alpha-cholesta-7,24-dien-3beta-ol  (cytosol)
   Genes: EBP
   Evidence: PMID 10391218, 10391219, 12133002, 2422166, 7946524

24. MAR01516, EC 1.14.21.6
   5alpha-cholesta-7,24-dien-3beta-ol + H+ + NADPH + O2 → 7-dehydrodesmosterol + 2 H2O + NADP+  (cytosol)
   Genes: SC5D
   Evidence: PMID 12189593, 12812989, 11969204

25. MAR01519, EC 1.3.1.21
   7-dehydrodesmosterol + H+ + NADPH → desmosterol + NADP+  (cytosol)
   Genes: DHCR7
   Evidence: PMID 9465114, 15670717, 9465114, 11111101

26. MAR01526, EC 1.3.1.72
   desmosterol + H+ + NADPH → cholesterol + NADP+  (cytosol)
   Genes: DHCR24
   Evidence: PMID 11519011, 15670717, 7946524, 9465114

27. MAR01496, EC 1.1.1.170
   4alpha-carboxy-4beta-methyl-5alpha-cholesta-8,24-dien-3beta-ol + NAD+ → 3-keto-4-methylzymosterol + CO2 + H+ + NADH  (cytosol)
   Genes: NSDHL
   Evidence: PMID 14506130, 10369263, 11969204, 12837764, 14506130, 7946524

Subsystem: Cholesterol biosynthesis 1 (Bloch pathway)